A KEGG organism pathway
Organism: Zootermopsis nevadensis (dampwood termite) (Eukaryotes > Animals > Insects > other Insecta) (part 4 of 9)
Genes are placed on KEGG's reference pathway by orthology. The organism may not use every step.

[Reaction sequence 62 (genes listed for only part of it)]
4. L-2-Aminoadipate <=> 2-Oxoadipate. Reaction R01939. No gene is listed for this step.
5. 2-Oxoadipate + Enzyme N6-(lipoyl)lysine => [Dihydrolipoyllysine-residue succinyltransferase] S-glutaryldihydrolipoyllysine. 2-Oxoadipate + Enzyme N6-(lipoyl)lysine <=> [Dihydrolipoyllysine-residue succinyltransferase] S-glutaryldihydrolipoyllysine + CO2 (R01940, EC 1.2.4.-). Catalysed by 2-oxoadipate dehydrogenase E1 component: 110838858. Alternatively: 2-Oxoadipate + Thiamin diphosphate <=> 4-Carboxy-1-hydroxybutyryl-ThPP + CO2 (R13166, EC 1.2.4.-). Catalysed by 2-oxoadipate dehydrogenase E1 component: 110838858. Then: 4-Carboxy-1-hydroxybutyryl-ThPP + Enzyme N6-(lipoyl)lysine <=> [Dihydrolipoyllysine-residue succinyltransferase] S-glutaryldihydrolipoyllysine + Thiamin diphosphate (R13167, EC 1.2.4.-). Catalysed by 2-oxoadipate dehydrogenase E1 component: 110838858.
6. [Dihydrolipoyllysine-residue succinyltransferase] S-glutaryldihydrolipoyllysine => Glutaryl-CoA. Glutaryl-CoA + Enzyme N6-(dihydrolipoyl)lysine <=> CoA + [Dihydrolipoyllysine-residue succinyltransferase] S-glutaryldihydrolipoyllysine (R02571, EC 2.3.1.61). Catalysed by 2-oxoglutarate dehydrogenase E2 component (dihydrolipoamide succinyltransferase): 110836680.
Alternative to steps 5-6: 2-Oxoadipate <=> Glutaryl-CoA. 2-Oxoadipate + CoA + NAD+ <=> Glutaryl-CoA + CO2 + NADH + H+ (R01933, EC 1.2.1.-). Catalysed by dihydrolipoyl dehydrogenase: 110832439; 2-oxoglutarate dehydrogenase E2 component (dihydrolipoamide succinyltransferase): 110836680; 2-oxoadipate dehydrogenase E1 component: 110838858.
7. New starting compound: Enzyme N6-(dihydrolipoyl)lysine <=> Enzyme N6-(lipoyl)lysine. Reaction R07618 (110832439), as in step 6 of reaction sequence 4.
8. From the product of step 6: Glutaryl-CoA <=> Crotonoyl-CoA. Glutaryl-CoA + Electron-transferring flavoprotein <=> Crotonoyl-CoA + Reduced electron-transferring flavoprotein + CO2 (R02488, EC 1.3.8.6). Catalysed by glutaryl-CoA dehydrogenase: 110828894.
9. Crotonoyl-CoA <=> (S)-3-Hydroxybutanoyl-CoA. Reaction R03026 (Echs1, Mtpalpha), as in step 26 of reaction sequence 2.
10. (S)-3-Hydroxybutanoyl-CoA <=> Acetoacetyl-CoA. Reaction R01975 (110831040), as in step 27 of reaction sequence 2.

[Reaction sequence 63 (genes listed for only part of it)]
1. Dolichyl phosphate D-mannose + [Protein]-L-serine <=> (Man)1 (Ser/Thr)1. Dolichyl phosphate D-mannose + [Protein]-L-serine <=> Dolichyl phosphate + G13027 (R07620, EC 2.4.1.109). Catalysed by dolichyl-phosphate-mannose-protein mannosyltransferase: rt (110831234), tw (110841023).
2. (Man)1 (Ser/Thr)1 <=> (GlcNAc)1 (Man)1 (Ser/Thr)1. Reaction R11407. No gene is listed for this step.
3. (GlcNAc)1 (Man)1 (Ser/Thr)1 <=> O-mannose core M3. G13087 + UDP-N-acetyl-D-galactosamine <=> O-mannose core M3 + UDP (R12292, EC 2.4.1.313). Catalysed by beta-1,3-N-acetylgalactosaminyltransferase 2: 110828299.
4. O-mannose core M3 <=> Phospho-core M3. Reaction R12293. No gene is listed for this step.
5. New starting compound: CTP + D-Ribitol 5-phosphate <=> CDP-ribitol. CTP + D-Ribitol 5-phosphate <=> Diphosphate + CDP-ribitol (R02921, EC 2.7.7.40). Catalysed by D-ribitol-5-phosphate cytidylyltransferase: 110840533.
6. CDP-ribitol + Phospho-core M3 <=> (GalNAc)1 (GlcNAc)1 (Man)1 (Rib-ol)1 (P)2 (Ser/Thr)1. Phospho-core M3 + CDP-ribitol <=> G13093 + CMP (R12294, EC 2.7.8.-). Catalysed by fukutin: 110827338.
7. (GalNAc)1 (GlcNAc)1 (Man)1 (Rib-ol)1 (P)2 (Ser/Thr)1 <=> (GalNAc)1 (GlcNAc)1 (Man)1 (Rib-ol)2 (P)3 (Ser/Thr)1. G13093 + CDP-ribitol <=> G13094 + CMP (R12295, EC 2.7.8.-). Catalysed by fukutin-related protein: 110838586.
8. (GalNAc)1 (GlcNAc)1 (Man)1 (Rib-ol)2 (P)3 (Ser/Thr)1 <=> (GalNAc)1 (GlcNAc)1 (Man)1 (Rib-ol)2 (Xyl)1 (P)3 (Ser/Thr)1. UDP-D-xylose + G13094 <=> UDP + G13095 (R12244, EC 2.4.2.61). Catalysed by alpha-dystroglycan beta1,4-xylosyltransferase: 110831162.
9. (GalNAc)1 (GlcNAc)1 (Man)1 (Rib-ol)2 (Xyl)1 (P)3 (Ser/Thr)1 <=> (GalNAc)1 (GlcA)1 (GlcNAc)1 (Man)1 (Rib-ol)2 (Xyl)1 (P)3 (Ser/Thr)1. G13095 + UDP-D-glucuronate <=> G13096 + UDP (R12296, EC 2.4.1.-). Catalysed by beta-1,4-glucuronyltransferase 1: 110828129, 110834268, 110834271.
10. (GalNAc)1 (GlcA)1 (GlcNAc)1 (Man)1 (Rib-ol)2 (Xyl)1 (P)3 (Ser/Thr)1 <=> (GalNAc)1 (GlcA)1 (GlcNAc)1 (Man)1 (Rib-ol)2 (Xyl)2 (P)3 (Ser/Thr)1. G13096 + UDP-D-xylose <=> G13097 + UDP (R12297, EC 2.4.2.-). Catalysed by glycosyltransferase-like protein LARGE: 110836403.
11. (GalNAc)1 (GlcA)1 (GlcNAc)1 (Man)1 (Rib-ol)2 (Xyl)2 (P)3 (Ser/Thr)1 <=> (GalNAc)1 (GlcA)2 (GlcNAc)1 (Man)1 (Rib-ol)2 (Xyl)2 (P)3 (Ser/Thr)1. G13097 + UDP-D-glucuronate <=> G13098 + UDP (R12298, EC 2.4.1.-). Catalysed by glycosyltransferase-like protein LARGE: 110836403.

[Reaction sequence 64 (genes listed for only part of it)]
1. GTP <=> Formamidopyrimidine nucleoside triphosphate. Reaction R00428 (Pu), as in step 1 of reaction sequence 18.
2. Formamidopyrimidine nucleoside triphosphate <=> 2,5-Diaminopyrimidine nucleoside triphosphate. Reaction R05046 (Pu), as in step 2 of reaction sequence 18.
3. 2,5-Diaminopyrimidine nucleoside triphosphate <=> 2,5-Diamino-6-(5'-triphosphoryl-3',4'-trihydroxy-2'-oxopentyl)-amino-4-oxopyrimidine. Reaction R05048 (Pu), as in step 3 of reaction sequence 18.
4. 2,5-Diamino-6-(5'-triphosphoryl-3',4'-trihydroxy-2'-oxopentyl)-amino-4-oxopyrimidine <=> 7,8-Dihydroneopterin 3'-triphosphate. Reaction R04639 (Pu), as in step 4 of reaction sequence 18.
5. 7,8-Dihydroneopterin 3'-triphosphate <=> Dihydroneopterin phosphate. Reaction R04638. No gene is listed for this step.
6. Dihydroneopterin phosphate <=> 7,8-Dihydroneopterin. Reaction R04621. No gene is listed for this step.
Alternative to steps 5-6: 7,8-Dihydroneopterin 3'-triphosphate <=> 7,8-Dihydroneopterin. 7,8-Dihydroneopterin 3'-triphosphate + 3 H2O <=> 7,8-Dihydroneopterin + 3 Orthophosphate (R04620, EC 3.1.3.1). Catalysed by alkaline phosphatase: 110828497, 110830645, 110830658, 110836492, 110836500.
7. 7,8-Dihydroneopterin <=> 6-(Hydroxymethyl)-7,8-dihydropterin. Reaction R03504. No gene is listed for this step.
8. 6-(Hydroxymethyl)-7,8-dihydropterin <=> 6-Hydroxymethyl-7,8-dihydropterin diphosphate. Reaction R03503. No gene is listed for this step.
9. From the product of step 7: 6-(Hydroxymethyl)-7,8-dihydropterin <=> Dihydropteroate. Reaction R03066. No gene is listed for this step.
10. From the product of step 8: 6-Hydroxymethyl-7,8-dihydropterin diphosphate <=> Dihydropteroate. Reaction R03067. No gene is listed for this step.
11. Dihydropteroate <=> Dihydrofolate. ATP + Dihydropteroate + L-Glutamate <=> ADP + Orthophosphate + Dihydrofolate (R02237, EC 6.3.2.17). Catalysed by folylpolyglutamate synthase: 110836850.
12. Dihydrofolate <=> Tetrahydrofolate. Tetrahydrofolate + NAD+ <=> Dihydrofolate + NADH + H+ (R00936, EC 1.5.1.3). Catalysed by dihydrofolate reductase: 110828381, Dhfr (110837041). Alternatively: Tetrahydrofolate + NADP+ <=> Dihydrofolate + NADPH + H+ (R00939, EC 1.5.1.3). Catalysed by dihydrofolate reductase: 110828381, Dhfr.

[Reaction sequence 65 (genes listed for only part of it)]
1. L-Methionine <=> S-Adenosyl-L-methionine. Reaction R00177 (110831623, Sam-S), as in step 1 of reaction sequence 29.
2. S-Adenosyl-L-methionine <=> S-Adenosylmethioninamine. S-Adenosyl-L-methionine + H+ <=> S-Adenosylmethioninamine + CO2 (R00178, EC 4.1.1.50). Catalysed by S-adenosylmethionine decarboxylase: SamDC (110830309).
3. S-Adenosylmethioninamine <=> 5'-Methylthioadenosine. S-Adenosylmethioninamine + Putrescine <=> 5'-Methylthioadenosine + Spermidine (R01920, EC 2.5.1.16). Catalysed by spermidine synthase: SpdS (110827532).
4. 5'-Methylthioadenosine <=> 5-Methylthio-D-ribose. Reaction R01401. No gene is listed for this step.
5. 5-Methylthio-D-ribose <=> S-Methyl-5-thio-D-ribose 1-phosphate. Reaction R04143. No gene is listed for this step.
Alternative to steps 4-5: 5'-Methylthioadenosine <=> S-Methyl-5-thio-D-ribose 1-phosphate. 5'-Methylthioadenosine + Orthophosphate <=> Adenine + S-Methyl-5-thio-D-ribose 1-phosphate (R01402, EC 2.4.2.28). Catalysed by 5'-methylthioadenosine phosphorylase: 110837860.
6. S-Methyl-5-thio-D-ribose 1-phosphate <=> S-Methyl-5-thio-D-ribulose 1-phosphate (R04420, EC 5.3.1.23). Catalysed by methylthioribose-1-phosphate isomerase: 110830027.
7. S-Methyl-5-thio-D-ribulose 1-phosphate <=> 2,3-Diketo-5-methylthiopentyl-1-phosphate. S-Methyl-5-thio-D-ribulose 1-phosphate <=> 2,3-Diketo-5-methylthiopentyl-1-phosphate + H2O (R07392, EC 4.2.1.109). Catalysed by methylthioribulose-1-phosphate dehydratase: 110838234.
8. 2,3-Diketo-5-methylthiopentyl-1-phosphate <=> 2-Hydroxy-3-keto-5-methylthiopentenyl-1-phosphate. Reaction R07393. No gene is listed for this step.
9. 2-Hydroxy-3-keto-5-methylthiopentenyl-1-phosphate <=> 1,2-Dihydroxy-5-(methylthio)pent-1-en-3-one. Reaction R07394. No gene is listed for this step.
10. 1,2-Dihydroxy-5-(methylthio)pent-1-en-3-one <=> 4-Methylthio-2-oxobutanoic acid. 1,2-Dihydroxy-5-(methylthio)pent-1-en-3-one + Oxygen <=> 4-Methylthio-2-oxobutanoic acid + Formate (R07364, EC 1.13.11.54). Catalysed by 1,2-dihydroxy-3-keto-5-methylthiopentene dioxygenase: Adi1 (110840448), 110840449.
11. 4-Methylthio-2-oxobutanoic acid <=> L-Methionine. 4-Methylthio-2-oxobutanoic acid + L-Glutamate <=> L-Methionine + 2-Oxoglutarate (R07396, EC 2.6.1.5). Catalysed by tyrosine aminotransferase: Tat.

[Reaction sequence 66 (genes listed for only part of it)]
1. 1-Phosphatidyl-D-myo-inositol <=> (GlcNAc)1 (Ino-P)1. UDP-N-acetyl-D-glucosamine + 1-Phosphatidyl-D-myo-inositol <=> UDP + G00143 (R05916, EC 2.4.1.198). Catalysed by phosphatidylinositol N-acetylglucosaminyltransferase subunit A: PIG-A (110837102); phosphatidylinositol N-acetylglucosaminyltransferase subunit H: 110840727; phosphatidylinositol N-acetylglucosaminyltransferase subunit C: PIG-C (110827429); phosphatidylinositol N-acetylglucosaminyltransferase subunit Q: PIG-Q (110841336); phosphatidylinositol N-acetylglucosaminyltransferase subunit P: PIG-P (110836939).
2. (GlcNAc)1 (Ino-P)1 <=> (GlcN)1 (Ino-P)1. G00143 + H2O <=> G00144 + Acetate (R05917, EC 3.5.1.89). Catalysed by N-acetylglucosaminylphosphatidylinositol deacetylase: PIG-L (110826862).
3. (GlcN)1 (Ino-P)1 <=> (GlcN)1 (Ino(acyl)-P)1. G00144 + Palmitoyl-CoA <=> G00145 + CoA (R05918, EC 2.3.-.-). Catalysed by glucosaminylphosphatidylinositol acyltransferase: 110828863.
4. (GlcN)1 (Ino(acyl)-P)1 <=> (GlcN)1 (Ino(acyl)-P)1 (Man)1. Dolichyl phosphate D-mannose + G00145 <=> Dolichyl phosphate + G00146 (R05919, EC 2.4.1.-). Catalysed by GPI mannosyltransferase 1 subunit M: PIG-M (110835530); GPI mannosyltransferase 1 subunit X: PIG-X (110836952).
5. (GlcN)1 (Ino(acyl)-P)1 (Man)1 <=> (GlcN)1 (Ino(acyl)-P)1 (Man)2. Reaction R12350. No gene is listed for this step.
6. (GlcN)1 (Ino(acyl)-P)1 (Man)2 <=> (GlcN)1 (Ino(acyl)-P)1 (Man)2 (EtN)1 (P)1. G13128 + Phosphatidylethanolamine <=> G00148 + 1,2-Diacyl-sn-glycerol (R12351, EC 2.7.-.-). Catalysed by GPI ethanolamine phosphate transferase 1: PIG-N (110826778).
7. (GlcN)1 (Ino(acyl)-P)1 (Man)2 (EtN)1 (P)1 <=> (GlcN)1 (Ino(acyl)-P)1 (Man)3 (EtN)1 (P)1. Dolichyl phosphate D-mannose + G00148 <=> Dolichyl phosphate + G00149 (R05922, EC 2.4.1.-). Catalysed by GPI mannosyltransferase 3: PIG-B (110826637).
8. (GlcN)1 (Ino(acyl)-P)1 (Man)3 (EtN)1 (P)1 <=> (GlcN)1 (Ino(acyl)-P)1 (Man)3 (EtN)2 (P)2. Phosphatidylethanolamine + G00149 <=> 1,2-Diacyl-sn-glycerol + G13044 (R08107, EC 2.7.-.-). Catalysed by GPI ethanolamine phosphate transferase 3 subunit O: PIG-O (110840544).
9. (GlcN)1 (Ino(acyl)-P)1 (Man)3 (EtN)2 (P)2 <=> (GlcN)1 (Ino(acyl)-P)1 (Man)3 (EtN)3 (P)3. Phosphatidylethanolamine + G13044 <=> 1,2-Diacyl-sn-glycerol + G13152 (R12702, EC 2.7.-.-). Catalysed by ethanolamine phosphate transferase 2 subunit G: PIG-G (110835790).

[Reaction sequence 67]
1. L-Glutamine <=> Carbamoyl phosphate. 2 ATP + L-Glutamine + HCO3- + H2O <=> 2 ADP + Orthophosphate + L-Glutamate + Carbamoyl phosphate (R00575, EC 6.3.5.5). Catalysed by carbamoyl-phosphate synthase / aspartate carbamoyltransferase / dihydroorotase: r (110834919).
2. Carbamoyl phosphate <=> N-Carbamoyl-L-aspartate. Carbamoyl phosphate + L-Aspartate <=> Orthophosphate + N-Carbamoyl-L-aspartate (R01397, EC 2.1.3.2). Catalysed by carbamoyl-phosphate synthase / aspartate carbamoyltransferase / dihydroorotase: r.
3. N-Carbamoyl-L-aspartate <=> (S)-Dihydroorotate. (S)-Dihydroorotate + H2O <=> N-Carbamoyl-L-aspartate (R01993, EC 3.5.2.3). Catalysed by carbamoyl-phosphate synthase / aspartate carbamoyltransferase / dihydroorotase: r.
4. (S)-Dihydroorotate <=> Orotate. (S)-Dihydroorotate + Quinone <=> Orotate + Hydroquinone (R01868, EC 1.3.5.2). Catalysed by dihydroorotate dehydrogenase: 110831885.
5. Orotate + 5-Phospho-alpha-D-ribose 1-diphosphate <=> Orotidine 5'-phosphate. Orotidine 5'-phosphate + Diphosphate <=> Orotate + 5-Phospho-alpha-D-ribose 1-diphosphate (R01870, EC 2.4.2.10). Catalysed by uridine monophosphate synthetase: r-l (110827602).
6. Orotidine 5'-phosphate <=> UMP. Orotidine 5'-phosphate <=> UMP + CO2 (R00965, EC 4.1.1.23). Catalysed by uridine monophosphate synthetase: r-l.

[Reaction sequence 68 (genes listed for only part of it)]
1. Propanoyl-CoA <=> Propenoyl-CoA. Electron-transferring flavoprotein + Propanoyl-CoA <=> Reduced electron-transferring flavoprotein + Propenoyl-CoA (R04432, EC 1.3.8.1). Catalysed by butyryl-CoA dehydrogenase: Arc42, 110839940. Alternatively: Propanoyl-CoA + Oxygen <=> Propenoyl-CoA + Hydrogen peroxide (R12356, EC 1.3.3.6). Catalysed by acyl-CoA oxidase: 110831211, ACOX1, 110835494, 110838777.
2. Propenoyl-CoA <=> 3-Hydroxypropionyl-CoA. 3-Hydroxypropionyl-CoA <=> Propenoyl-CoA + H2O (R03045, EC 4.2.1.17). Catalysed by enoyl-CoA hydratase: Echs1; enoyl-CoA hydratase / long-chain 3-hydroxyacyl-CoA dehydrogenase: Mtpalpha.
3. 3-Hydroxypropionyl-CoA <=> 3-Hydroxypropanoate. 3-Hydroxypropanoate + CoA <=> 3-Hydroxypropionyl-CoA + H2O (R03158, EC 3.1.2.4). Catalysed by 3-hydroxyisobutyryl-CoA hydrolase: Hibch (110831737).
4. 3-Hydroxypropanoate <=> 3-Oxopropanoate. Reaction R01608. No gene is listed for this step.
5. 3-Oxopropanoate <=> Acetyl-CoA. 3-Oxopropanoate + CoA + NAD+ <=> Acetyl-CoA + CO2 + NADH + H+ (R00705, EC 1.2.1.18, 1.2.1.27). Catalysed by malonate-semialdehyde dehydrogenase (acetylating) / methylmalonate-semialdehyde dehydrogenase: 110840927. Alternatively: 3-Oxopropanoate + CoA + NADP+ <=> Acetyl-CoA + CO2 + NADPH + H+ (R00706, EC 1.2.1.18). Catalysed by malonate-semialdehyde dehydrogenase (acetylating) / methylmalonate-semialdehyde dehydrogenase: 110840927.

[Reaction sequence 69 (genes listed for only part of it)]
1. D-Ribulose 1,5-bisphosphate <=> 2-Phosphoglycolate + 3-Phospho-D-glycerate. Reaction R03140. No gene is listed for this step.
2. 2-Phosphoglycolate <=> Glycolate. 2-Phosphoglycolate + H2O <=> Glycolate + Orthophosphate (R01334, EC 3.1.3.18). Catalysed by phosphoglycolate phosphatase: 110829677, 110835361.
3. Glycolate + Oxygen <=> Glyoxylate + Hydrogen peroxide (R00475, EC 1.1.3.15). Catalysed by (S)-2-hydroxy-acid oxidase: Hao (110837498).
4. Hydrogen peroxide => Oxygen. 2 Hydrogen peroxide <=> Oxygen + 2 H2O (R00009, EC 1.11.1.6). Catalysed by catalase: Cat (110827917), 110839838, 110839839.
5. From the product of step 3: Glyoxylate + L-Glutamate <=> 2-Oxoglutarate + Glycine. Glycine + 2-Oxoglutarate <=> Glyoxylate + L-Glutamate (R00372, EC 2.6.1.44). Catalysed by alanine-glyoxylate transaminase / (R)-3-amino-2-methylpropionate-pyruvate transaminase: 110828279.
Alternative to step 5: Glyoxylate <=> Glycine. L-Alanine + Glyoxylate <=> Pyruvate + Glycine (R00369, EC 2.6.1.44). Catalysed by alanine-glyoxylate transaminase / (R)-3-amino-2-methylpropionate-pyruvate transaminase: 110828279.
6. Glycine <=> L-Serine. Reaction R00945 (Shmt, 110836563), as in step 1 of reaction sequence 22.
7. L-Serine + Glyoxylate <=> Hydroxypyruvate + Glycine. Reaction R00588. No gene is listed for this step.
8. Hydroxypyruvate <=> D-Glycerate. Reaction R01388 or R01392. No gene is listed for this step.
9. D-Glycerate <=> 3-Phospho-D-glycerate. Reaction R01514. No gene is listed for this step.
10. From the product of step 7: Glycine <=> Ammonia. Reaction R01221 (110828404, 110832439, 110829520, ppl), as in step 4 of reaction sequence 34.

[Reaction sequence 70 (genes listed for only part of it)]
1. L-Glutamyl-tRNA(Glu) <=> (S)-4-Amino-5-oxopentanoate. Reaction R04109. No gene is listed for this step.
2. (S)-4-Amino-5-oxopentanoate <=> 5-Aminolevulinate. Reaction R02272. No gene is listed for this step.
3. 5-Aminolevulinate <=> Porphobilinogen. Reaction R00036 (Pbgs), as in step 2 of reaction sequence 14.
4. Porphobilinogen <=> Hydroxymethylbilane. Reaction R00084 (Hmbs), as in step 3 of reaction sequence 14.
5. Hydroxymethylbilane <=> Uroporphyrinogen III. Reaction R03165 (110831344), as in step 4 of reaction sequence 14.
6. Uroporphyrinogen III <=> Coproporphyrinogen III. Reaction R03197 (Urod), as in step 5 of reaction sequence 14.
7. Coproporphyrinogen III <=> Coproporphyrin III. Coproporphyrinogen III + 3 Oxygen <=> Coproporphyrin III + 3 Hydrogen peroxide (R04178, EC 1.3.3.15). Catalysed by protoporphyrinogen/coproporphyrinogen III oxidase: Ppox.
8. Coproporphyrin III <=> Fe-coproporphyrin III. Fe-coproporphyrin III + 2 H+ <=> Coproporphyrin III + Fe2+ (R11329, EC 4.99.1.9). Catalysed by protoporphyrin/coproporphyrin ferrochelatase: FeCH.
9. Fe-coproporphyrin III <=> Heme. Reaction R11522. No gene is listed for this step.

[Reaction sequence 71 (genes listed for only part of it)]
1. trans,trans-Farnesyl diphosphate <=> (2E,6E)-Farnesol. Reaction R08144. No gene is listed for this step.
2. (2E,6E)-Farnesol <=> 2-trans,6-trans-Farnesal. (2E,6E)-Farnesol + NADP+ <=> 2-trans,6-trans-Farnesal + NADPH + H+ (R03264, EC 1.1.1.216). Catalysed by NADP+-dependent farnesol dehydrogenase: 110828106, 110833055, 110834638, 110834646, 110834649, 110834652, 110834654, 110838180.
3. 2-trans,6-trans-Farnesal <=> Farnesoic acid. 2-trans,6-trans-Farnesal + NAD+ + H2O <=> Farnesoic acid + NADH + H+ (R08146, EC 1.2.1.3). Catalysed by aldehyde dehydrogenase (NAD+): 110826585, Aldh, 110838041, 110838054.
4. Farnesoic acid <=> Methyl farnesoate. Farnesoic acid + S-Adenosyl-L-methionine <=> Methyl farnesoate + S-Adenosyl-L-homocysteine (R08147, EC 2.1.1.325). Catalysed by juvenile hormone-III synthase: jhamt (110830587).
5. Methyl farnesoate <=> Juvenile hormone III. Methyl farnesoate + [Reduced NADPH---hemoprotein reductase] + Oxygen <=> Juvenile hormone III + [Oxidized NADPH---hemoprotein reductase] + H2O (R08148, EC 1.14.14.127). Catalysed by methyl farnesoate epoxidase / farnesoate epoxidase: 110840507.
6. From the product of step 3: Farnesoic acid <=> Juvenile hormone III acid. Farnesoic acid + [Reduced NADPH---hemoprotein reductase] + Oxygen <=> Juvenile hormone III acid + [Oxidized NADPH---hemoprotein reductase] + H2O (R10925, EC 1.14.14.128). Catalysed by methyl farnesoate epoxidase / farnesoate epoxidase: 110840507.
7. Juvenile hormone III acid <=> Juvenile hormone III. Juvenile hormone III acid + S-Adenosyl-L-methionine <=> Juvenile hormone III + S-Adenosyl-L-homocysteine (R08151, EC 2.1.1.325). Catalysed by juvenile hormone-III synthase: jhamt.

[Reaction sequence 72 (genes listed for only part of it)]
1. (GlcNAc)3 (Man)5 (Asn)1 <=> (GlcNAc)3 (Man)3 (Asn)1. G00013 + 2 H2O <=> G00014 + 2 alpha-D-Mannose (R05984, EC 3.2.1.114). Catalysed by alpha-mannosidase II: alpha-Man-IIa (110835247).
2. (GlcNAc)3 (Man)3 (Asn)1 <=> (GlcNAc)4 (Man)3 (Asn)1. UDP-N-acetyl-D-glucosamine + G00014 <=> UDP + G00015 (R05985, EC 2.4.1.143). Catalysed by alpha-1,6-mannosyl-glycoprotein beta-1,2-N-acetylglucosaminyltransferase: Mgat2 (110834632).
3. (GlcNAc)4 (Man)3 (Asn)1 <=> (GlcNAc)5 (Man)3 (Asn)1. UDP-N-acetyl-D-glucosamine + G00015 <=> UDP + G00019 (R05986, EC 2.4.1.144). Catalysed by beta-1,4-mannosyl-glycoprotein beta-1,4-N-acetylglucosaminyltransferase: Mgat3 (110828324).
4. From the product of step 2: (GlcNAc)4 (Man)3 (Asn)1 <=> (GlcNAc)5 (Man)3 (Asn)1. UDP-N-acetyl-D-glucosamine + G00015 <=> UDP + G00020 (R05987, EC 2.4.1.145). Catalysed by alpha-1,3-mannosylglycoprotein beta-1,4-N-acetylglucosaminyltransferase A/B: Mgat4a (110837930).
5. (GlcNAc)5 (Man)3 (Asn)1 <=> (GlcNAc)6 (Man)3 (Asn)1. Reaction R05991. No gene is listed for this step.
6. (GlcNAc)6 (Man)3 (Asn)1 <=> (GlcNAc)7 (Man)3 (Asn)1. Reaction R05992. No gene is listed for this step.
7. From the product of step 2: (GlcNAc)4 (Man)3 (Asn)1 <=> Core fucose. GDP-L-fucose + G00015 <=> GDP + Core fucose (R05988, EC 2.4.1.68). Catalysed by glycoprotein 6-alpha-L-fucosyltransferase: FucT6 (110841379).
8. Core fucose <=> (Gal)2 (GlcNAc)4 (LFuc)1 (Man)3 (Asn)1. Reaction R05989. No gene is listed for this step.
9. (Gal)2 (GlcNAc)4 (LFuc)1 (Man)3 (Asn)1 <=> DS 3. Reaction R05990. No gene is listed for this step.

[Reaction sequence 73 (genes listed for only part of it)]
1. L-Tryptophan <=> L-Formylkynurenine. L-Tryptophan + Oxygen <=> L-Formylkynurenine (R00678, EC 1.13.11.11). Catalysed by tryptophan 2,3-dioxygenase: v (110832261).
2. L-Formylkynurenine <=> L-Kynurenine. L-Formylkynurenine + H2O <=> Formate + L-Kynurenine (R01959, EC 3.5.1.9). Catalysed by arylformamidase: KFase (110838995).
3. L-Kynurenine <=> 3-Hydroxy-L-kynurenine. L-Kynurenine + Oxygen + NADPH + H+ <=> 3-Hydroxy-L-kynurenine + NADP+ + H2O (R01960, EC 1.14.13.9). Catalysed by kynurenine 3-monooxygenase: cn (110833648).
4. 3-Hydroxy-L-kynurenine <=> 3-Hydroxyanthranilate. Reaction R02668. No gene is listed for this step.
5. 3-Hydroxyanthranilate <=> 2-Amino-3-carboxymuconate semialdehyde. Reaction R02665. No gene is listed for this step.
6. 2-Amino-3-carboxymuconate semialdehyde <=> Quinolinate. Quinolinate + H2O <=> 2-Amino-3-carboxymuconate semialdehyde (R04293). Non-enzymatic.
7. Quinolinate <=> Nicotinate D-ribonucleotide. Reaction R03348. No gene is listed for this step.
8. Nicotinate D-ribonucleotide <=> Deamino-NAD+. ATP + Nicotinate D-ribonucleotide <=> Diphosphate + Deamino-NAD+ (R03005, EC 2.7.7.1, 2.7.7.18). Catalysed by nicotinamide mononucleotide adenylyltransferase: Nmnat (110834724).
9. Deamino-NAD+ <=> NAD+. ATP + Deamino-NAD+ + L-Glutamine + H2O <=> AMP + Diphosphate + NAD+ + L-Glutamate (R00257, EC 6.3.5.1). Catalysed by NAD+ synthase (glutamine-hydrolysing): Nadsyn (110834395).

[Reaction sequence 74 (genes listed for only part of it)]
1. Keratan sulfate <=> (Gal)2 (GlcNAc)2 (S)3. Reaction R07805. No gene is listed for this step.
2. (Gal)2 (GlcNAc)2 (S)3 <=> (Gal)2 (GlcNAc)2 (S)2. Reaction R07806. No gene is listed for this step.
3. (Gal)2 (GlcNAc)2 (S)2 <=> (Gal)1 (GlcNAc)2 (S)2. G01977 + H2O <=> G13073 + D-Galactose (R07807, EC 3.2.1.23). Catalysed by beta-galactosidase: Ect3 (110841440).
4. (Gal)1 (GlcNAc)2 (S)2 <=> (Gal)1 (GlcNAc)2 (S)1. G13073 + H2O <=> G13074 + Sulfate (R07808, EC 3.1.6.14). Catalysed by N-acetylglucosamine-6-sulfatase: 110835687.
5. (Gal)1 (GlcNAc)2 (S)1 <=> (Gal)1 (GlcNAc)1 (S)1. G13074 + H2O <=> G01391 + N-Acetyl-D-glucosamine (R07809, EC 3.2.1.52). Catalysed by hexosaminidase: Hexo2 (110828278), 110831466, Hexo1 (110832318).
Alternative to steps 4-5: (Gal)1 (GlcNAc)2 (S)2 <=> (Gal)1 (GlcNAc)1 (S)1. G13073 + H2O <=> G01391 + N-Acetyl-D-glucosamine 6-sulfate (R07810, EC 3.2.1.52). Catalysed by hexosaminidase: Hexo2, 110831466, Hexo1.

[Reaction sequence 75 (genes listed for only part of it)]
1. (6Z,9Z,12Z,15Z,18Z,21Z)-Tetracosahexaenoyl-CoA => (2E,6Z,9Z,12Z,15Z,18Z,21Z)-Tetracosaheptaenoyl-CoA. (6Z,9Z,12Z,15Z,18Z,21Z)-Tetracosahexaenoyl-CoA + Oxygen <=> (2E,6Z,9Z,12Z,15Z,18Z,21Z)-Tetracosaheptaenoyl-CoA + Hydrogen peroxide (R07934, EC 1.3.3.6). Catalysed by acyl-CoA oxidase: 110831211, ACOX1, 110835494, 110838777.
2. (2E,6Z,9Z,12Z,15Z,18Z,21Z)-Tetracosaheptaenoyl-CoA => (3R,6Z,9Z,12Z,15Z,18Z,21Z)-3-Hydroxytetracosahexaenoyl-CoA. Reaction R07935. No gene is listed for this step.
3. (3R,6Z,9Z,12Z,15Z,18Z,21Z)-3-Hydroxytetracosahexaenoyl-CoA => (6Z,9Z,12Z,15Z,18Z,21Z)-3-Oxotetracosahexaenoyl-CoA. Reaction R07936. No gene is listed for this step.
4. (6Z,9Z,12Z,15Z,18Z,21Z)-3-Oxotetracosahexaenoyl-CoA => (4Z,7Z,10Z,13Z,16Z,19Z)-Docosahexaenoyl-CoA. (4Z,7Z,10Z,13Z,16Z,19Z)-Docosahexaenoyl-CoA + Acetyl-CoA <=> CoA + (6Z,9Z,12Z,15Z,18Z,21Z)-3-Oxotetracosahexaenoyl-CoA (R07937, EC 2.3.1.176). Catalysed by sterol carrier protein 2: 110831910.
5. New starting compound: (6Z,9Z,12Z,15Z,18Z)-Tetracosapentaenoyl-CoA => (2E,6Z,9Z,12Z,15Z,18Z)-Tetracosahexaenoyl-CoA. (6Z,9Z,12Z,15Z,18Z)-Tetracosapentaenoyl-CoA + Oxygen <=> (2E,6Z,9Z,12Z,15Z,18Z)-Tetracosahexaenoyl-CoA + Hydrogen peroxide (R07950, EC 1.3.3.6). Catalysed by acyl-CoA oxidase: 110831211, ACOX1, 110835494, 110838777.
6. (2E,6Z,9Z,12Z,15Z,18Z)-Tetracosahexaenoyl-CoA => (3R,6Z,9Z,12Z,15Z,18Z)-3-Hydroxytetracosapentaenoyl-CoA. Reaction R07951. No gene is listed for this step.
7. (3R,6Z,9Z,12Z,15Z,18Z)-3-Hydroxytetracosapentaenoyl-CoA => (6Z,9Z,12Z,15Z,18Z)-3-Oxotetracosapentaenoyl-CoA. Reaction R07952. No gene is listed for this step.
8. (6Z,9Z,12Z,15Z,18Z)-3-Oxotetracosapentaenoyl-CoA => (4Z,7Z,10Z,13Z,16Z)-Docosapentaenoyl-CoA. (4Z,7Z,10Z,13Z,16Z)-Docosapentaenoyl-CoA + Acetyl-CoA <=> CoA + (6Z,9Z,12Z,15Z,18Z)-3-Oxotetracosapentaenoyl-CoA (R07953, EC 2.3.1.176). Catalysed by sterol carrier protein 2: 110831910.

[Reaction sequence 76]
1. Octanoyl-[acp] <=> [Lipoyl-carrier protein E2]-N6-octanoyl-L-lysine. Octanoyl-[acp] + Lipoyl-carrier protein E2 <=> [Lipoyl-carrier protein E2]-N6-octanoyl-L-lysine + Acyl-carrier protein (R12427, EC 2.3.1.181). Catalysed by lipoyltransferase 1: Lipt1.
2. [Lipoyl-carrier protein E2]-N6-octanoyl-L-lysine <=> Enzyme N6-(dihydrolipoyl)lysine. [Lipoyl-carrier protein E2]-N6-octanoyl-L-lysine + [Fe-S] cluster scaffold protein carrying a [4Fe-4S]2+ cluster + 2 S-Adenosyl-L-methionine + 2 Reduced [2Fe-2S] ferredoxin + 8 H+ <=> Enzyme N6-(dihydrolipoyl)lysine + [Fe-S] cluster scaffold protein + 2 Hydrogen sulfide + 4 Fe2+ + 2 L-Methionine + 2 5'-Deoxyadenosine + 2 Oxidized [2Fe-2S] ferredoxin (R12423, EC 2.8.1.8). Catalysed by lipoyl synthase: Las.
3. From the substrate of step 1: Octanoyl-[acp] <=> [Glycine cleavage system H]-N6-octanoyl-L-lysine. Reaction R12428 (Lipt2), as in step 1 of reaction sequence 52.
4. [Glycine cleavage system H]-N6-octanoyl-L-lysine <=> Dihydrolipoylprotein. Reaction R12424 (Las), as in step 2 of reaction sequence 52.

[Reaction sequence 77 (genes listed for only part of it)]
1. Ammonia <=> L-Glutamine. ATP + L-Glutamate + Ammonia <=> ADP + Orthophosphate + L-Glutamine (R00253, EC 6.3.1.2). Catalysed by glutamine synthetase: Gs2 (110830804).
2. L-Glutamine <=> Carbamoyl phosphate. Reaction R00575 (r), as in step 1 of reaction sequence 67.
3. Carbamoyl phosphate <=> L-Citrulline. Reaction R01398. No gene is listed for this step.
4. L-Citrulline <=> N-(L-Arginino)succinate. ATP + L-Citrulline + L-Aspartate <=> AMP + Diphosphate + N-(L-Arginino)succinate (R01954, EC 6.3.4.5). Catalysed by argininosuccinate synthase: Ass (110839915).
5. N-(L-Arginino)succinate <=> L-Arginine. N-(L-Arginino)succinate <=> Fumarate + L-Arginine (R01086, EC 4.3.2.1). Catalysed by argininosuccinate lyase: Argl (110833302).
6. L-Arginine <=> CO2 + Ammonia. Reaction R13308. No gene is listed for this step.

[Reaction sequence 78 (genes listed for only part of it)]
1. 1D-myo-Inositol 1,3,4,5-tetrakisphosphate <=> 1D-myo-Inositol 1,3,4-trisphosphate. 1D-myo-Inositol 1,3,4,5-tetrakisphosphate + H2O <=> 1D-myo-Inositol 1,3,4-trisphosphate + Orthophosphate (R03430, EC 3.1.3.56). Catalysed by inositol polyphosphate 5-phosphatase INPP5A: 5PtaseI (110832793); inositol polyphosphate 5-phosphatase INPP5J/K: 110840295.
2. 1D-myo-Inositol 1,3,4-trisphosphate <=> D-myo-Inositol 3,4-bisphosphate. 1D-myo-Inositol 1,3,4-trisphosphate + H2O <=> D-myo-Inositol 3,4-bisphosphate + Orthophosphate (R03427, EC 3.1.3.57). Catalysed by inositol polyphosphate 1-phosphatase: Ipp (110831304).
3. D-myo-Inositol 3,4-bisphosphate <=> 1D-myo-Inositol 3-phosphate. Reaction R04372. No gene is listed for this step.
4. 1D-myo-Inositol 3-phosphate <=> myo-Inositol. 1D-myo-Inositol 3-phosphate + H2O <=> myo-Inositol + Orthophosphate (R01187, EC 3.1.3.25). Catalysed by myo-inositol-1(or 4)-monophosphatase: 110828473, 110841441.

[Reaction sequence 79 (genes listed for only part of it)]
1. L-Tyrosine <=> 3,4-Dihydroxy-L-phenylalanine. Tetrahydrobiopterin + L-Tyrosine + Oxygen <=> 3,4-Dihydroxy-L-phenylalanine + Dihydrobiopterin + H2O (R01815, EC 1.14.16.2). Catalysed by tyrosine 3-monooxygenase: ple (110829545).
2. 3,4-Dihydroxy-L-phenylalanine <=> Dopamine. 3,4-Dihydroxy-L-phenylalanine <=> Dopamine + CO2 (R02080, EC 4.1.1.28). Catalysed by aromatic-L-amino-acid/L-tryptophan decarboxylase: Ddc (110834322), 110834472, 110834487.
3. Dopamine <=> L-Noradrenaline. Dopamine + 2 Ascorbate + Oxygen <=> L-Noradrenaline + 2 Monodehydroascorbate + H2O (R02535, EC 1.14.17.1). Catalysed by dopamine beta-monooxygenase: Tbh (110838985).
4. L-Noradrenaline <=> L-Adrenaline. Reaction R02533. No gene is listed for this step.

[Reaction sequence 80 (genes listed for only part of it)]
1. Dermatan sulfate <=> (GalNAc)2 (GlcA)1 (LIdoA)1 (S)3. Reaction R07820. No gene is listed for this step.
2. (GalNAc)2 (GlcA)1 (LIdoA)1 (S)3 <=> (GalNAc)2 (GlcA)1 (LIdoA)1 (S)2. G13041 + H2O <=> G13042 + Sulfate (R07821, EC 3.1.6.13). Catalysed by iduronate 2-sulfatase: Ids.
3. (GalNAc)2 (GlcA)1 (LIdoA)1 (S)2 <=> (GalNAc)2 (GlcA)1 (S)2. G13042 + H2O <=> G12336 + L-Iduronic acid (R07822, EC 3.2.1.76). Catalysed by L-iduronidase: Idua.
4. (GalNAc)2 (GlcA)1 (S)2 <=> (GalNAc)2 (GlcA)1 (S)1. G12336 + H2O <=> G13043 + Sulfate (R07823, EC 3.1.6.12). Catalysed by arylsulfatase B: 110827813, 110827898, 110829584, 110830065, 110830356, 110833850, 110834448, 110835042, 110835045.
5. (GalNAc)2 (GlcA)1 (S)1 <=> DWA-2. Reaction R07824. No gene is listed for this step.

[Reaction sequence 81 (genes listed for only part of it)]
1. D-Glucose 1-phosphate <=> UDP-glucose. Reaction R00289 (UGP), as in step 3 of reaction sequence 49.
2. UDP-glucose <=> Amylose. UDP-glucose + Amylose <=> UDP + Amylose (R00292, EC 2.4.1.11). Catalysed by glycogen synthase: GlyS (110833071).
3. From the substrate of step 1: D-Glucose 1-phosphate <=> ADP-glucose. Reaction R00948. No gene is listed for this step.
4. ADP-glucose <=> Amylose. Reaction R02421. No gene is listed for this step.
5. Amylose <=> Starch (R02110, EC 2.4.1.18). Catalysed by 1,4-alpha-glucan branching enzyme: AGBE (110833447).

[Reaction sequence 82 (genes listed for only part of it)]
1. Pregnenolone <=> 17alpha-Hydroxypregnenolone. Reaction R03783. No gene is listed for this step.
2. 17alpha-Hydroxypregnenolone <=> Dehydroepiandrosterone. Reaction R08517. No gene is listed for this step.
3. Dehydroepiandrosterone <=> Androstenedione. Dehydroepiandrosterone + NAD+ <=> Androstenedione + NADH + H+ (R01837, EC 1.1.1.145, 5.3.3.1). Catalysed by 3beta-hydroxy-Delta5-steroid dehydrogenase / steroid Delta-isomerase: 110831195.

Name of this pathway: Metabolic pathways - Zootermopsis nevadensis (dampwood termite)
KEGG pathway zne01100
